Cardiolipin Biosynthesis CL(i-14:0/a-17:0/i-18:0/i-22:0) (SMP0422136)

Organism: Mus musculus
Category: Metabolite Pathway / Metabolic

Description:
Cardiolipin (CL) is an important component of the inner mitochondrial membrane where it constitutes about 20% of the total lipid composition. It is essential for the optimal function of numerous enzymes that are involved in mitochondrial energy metabolism (Wikipedia). Cardiolipin biosynthesis occurs mainly in the mitochondria, but there also exists an alternative synthesis route for CDP-diacylglycerol that takes place in the endoplasmic reticulum. This second route may supplement this pathway. All membrane-localized enzymes are coloured dark green in the image. First, dihydroxyacetone phosphate (or glycerone phosphate) from glycolysis is used by the cytosolic enzyme glycerol-3-phosphate dehydrogenase [NAD(+)] to synthesize sn-glycerol 3-phosphate. Second, the mitochondrial outer membrane enzyme glycerol-3-phosphate acyltransferase esterifies an acyl-group to the sn-1 position of sn-glycerol 3-phosphate to form 1-acyl-sn-glycerol 3-phosphate (lysophosphatidic acid or LPA). Third, the enzyme 1-acyl-sn-glycerol-3-phosphate acyltransferase converts LPA into phosphatidic acid (PA or 1,2-diacyl-sn-glycerol 3-phosphate) by esterifying an acyl-group to the sn-2 position of the glycerol backbone. PA is then transferred to the inner mitochondrial membrane to continue cardiolipin synthesis. Fourth, magnesium-dependent phosphatidate cytidylyltransferase catalyzes the conversion of PA into CDP-diacylglycerol. Fifth, CDP-diacylglycerol--glycerol-3-phosphate 3-phosphatidyltransferase synthesizes phosphatidylglycerophosphate (PGP). Sixth, phosphatidylglycerophosphatase and protein-tyrosine phosphatase dephosphorylates PGP to form phosphatidylglycerol (PG). Last, cardiolipin synthase catalyzes the synthesis of cardiolipin by transferring a phosphatidyl group from a second CDP-diacylglycerol to PG. It requires a divalent metal cation cofactor.

Reactions among these elements:
1. Dihydroxyacetone phosphate + NADH => Glycerol 3-phosphate + NAD; catalysed by Glycerol-3-phosphate dehydrogenase [NAD(+)], cytoplasmic (Gpd1)
2. Isotetradecanoyl-CoA + Glycerol 3-phosphate => Coenzyme A + LysoPA(i-14:0/0:0); catalysed by Glycerol-3-phosphate acyltransferase
3. LysoPA(i-14:0/0:0) + Anteisoheptadecanoyl-CoA => PA(i-14:0/a-17:0) + Coenzyme A; catalysed by 1-Acyl-sn-glycerol-3-phosphate acyltransferase epsilon
4. Cytidine triphosphate + PA(i-14:0/a-17:0) => Pyrophosphate + CDP-DG(i-14:0/a-17:0); catalysed by Phosphatidate cytidylyltransferase 2
5. CDP-DG(i-14:0/a-17:0) + Glycerol 3-phosphate => PGP(i-14:0/a-17:0) + Cytidine monophosphate; catalysed by CDP-diacylglycerol--glycerol-3-phosphate 3-phosphatidyltransferase, mitochondrial

Proteins:
Glycerol-3-phosphate dehydrogenase [NAD(+)], cytoplasmic (Gpd1, P13707); Glycerol-3-phosphate dehydrogenase [NAD(+)], cytoplasmic (Gpd1, Q5DTS5); 1-Acyl-sn-glycerol-3-phosphate acyltransferase epsilon (Agpat5, Q9D1E8); 1-acyl-sn-glycerol-3-phosphate acyltransferase epsilon (Agpat5, Q8CGN6); Phosphatidate cytidylyltransferase 2 (Cds2, Q99L43); Phosphatidate cytidylyltransferase 2 (Cds2, Q6NSU1); CDP-diacylglycerol--glycerol-3-phosphate 3-phosphatidyltransferase, mitochondrial (Pgs1, Q8BHF7); CDP-diacylglycerol--glycerol-3-phosphate 3-phosphatidyltransferase, mitochondrial (Pgs1, Q8R4R7); Phosphatidylglycerophosphatase and protein-tyrosine phosphatase 1 (Ptpmt1, Q66GT5); Phosphatidylglycerophosphatase and protein-tyrosine phosphatase 1 (Ptpmt1, Q9D622); Glycerol-3-phosphate acyltransferase; Cardiolipin synthase

Genes in the diagram:
Gpam, Crls1

Metabolites:
Anteisoheptadecanoyl-CoA; CDP-DG(i-14:0/a-17:0); CDP-DG(i-18:0/i-22:0); Coenzyme A; Cytidine monophosphate; Cytidine triphosphate; Dihydroxyacetone phosphate; Glycerol 3-phosphate; Hydrogen Ion; Isotetradecanoyl-CoA; LysoPA(i-14:0/0:0); NAD; NADH; PA(i-14:0/a-17:0); PG(16:0/16:0); PGP(i-14:0/a-17:0); Phosphate; Pyrophosphate; Water

References:
PMID 3027100, PMID 3755721, PMID 3015943, PMID 1721057, PMID 16682971, PMID 16141072